Cardiolipin Biosynthesis CL(8:0/12:0/i-13:0/23:0) (SMP0227351)

Organism: Homo sapiens
Category: Metabolite Pathway / Metabolic

Summary
Cardiolipin (CL) is an important component of the inner mitochondrial membrane where it constitutes about 20% of the total lipid composition. It is essential for the optimal function of numerous enzymes that are involved in mitochondrial energy metabolism (Wikipedia). Cardiolipin biosynthesis occurs mainly in the mitochondria, but there also exists an alternative synthesis route for CDP-diacylglycerol that takes place in the endoplasmic reticulum. This second route may supplement this pathway. All membrane-localized enzymes are coloured dark green in the image. First, dihydroxyacetone phosphate (or glycerone phosphate) from glycolysis is used by the cytosolic enzyme glycerol-3-phosphate dehydrogenase [NAD(+)] to synthesize sn-glycerol 3-phosphate. Second, the mitochondrial outer membrane enzyme glycerol-3-phosphate acyltransferase esterifies an acyl-group to the sn-1 position of sn-glycerol 3-phosphate to form 1-acyl-sn-glycerol 3-phosphate (lysophosphatidic acid or LPA). Third, the enzyme 1-acyl-sn-glycerol-3-phosphate acyltransferase converts LPA into phosphatidic acid (PA or 1,2-diacyl-sn-glycerol 3-phosphate) by esterifying an acyl-group to the sn-2 position of the glycerol backbone. PA is then transferred to the inner mitochondrial membrane to continue cardiolipin synthesis. Fourth, magnesium-dependent phosphatidate cytidylyltransferase catalyzes the conversion of PA into CDP-diacylglycerol. Fifth, CDP-diacylglycerol--glycerol-3-phosphate 3-phosphatidyltransferase synthesizes phosphatidylglycerophosphate (PGP). Sixth, phosphatidylglycerophosphatase and protein-tyrosine phosphatase dephosphorylates PGP to form phosphatidylglycerol (PG). Last, cardiolipin synthase catalyzes the synthesis of cardiolipin by transferring a phosphatidyl group from a second CDP-diacylglycerol to PG. It requires a divalent metal cation cofactor.

Reactions among these elements
1. Dihydroxyacetone phosphate + NADH => Glycerol 3-phosphate + NAD; catalysed by Glycerol-3-phosphate dehydrogenase [NAD(+)], cytoplasmic (GPD1)
2. Octanoyl-CoA + Glycerol 3-phosphate => Coenzyme A + LysoPA(8:0/0:0); catalysed by Glycerol-3-phosphate acyltransferase (GPAM)
3. LysoPA(8:0/0:0) + Lauroyl-CoA => Coenzyme A + PA(8:0/12:0); catalysed by 1-Acyl-sn-glycerol-3-phosphate acyltransferase epsilon

Proteins
Glycerol-3-phosphate dehydrogenase [NAD(+)], cytoplasmic (GPD1, P21695); 1-Acyl-sn-glycerol-3-phosphate acyltransferase epsilon (AGPAT5, Q9NUQ2); Phosphatidate cytidylyltransferase 2 (CDS2, O95674); CDP-diacylglycerol--glycerol-3-phosphate 3-phosphatidyltransferase, mitochondrial (PGS1, Q32NB8); Phosphatidylglycerophosphatase and protein-tyrosine phosphatase 1 (PTPMT1, Q8WUK0); Cardiolipin synthase (CRLS1, Q9UJA2); Glycerol-3-phosphate acyltransferase

Genes in the diagram
GPAM

Metabolites
Coenzyme A; Cytidine monophosphate; Cytidine triphosphate; Dihydroxyacetone phosphate; Glycerol 3-phosphate; Hydrogen Ion; Lauroyl-CoA; LysoPA(8:0/0:0); NAD; NADH; Octanoyl-CoA; PA(8:0/12:0); PG(16:0/16:0); Phosphate; Pyrophosphate; Water

References
PMID 16678169, PMID 21173190, PMID 22409430, PMID 18238778, PMID 24549054, PMID 7772607, PMID 14702039, PMID 17974005